Lactobacillus casei CRF28 (Tjmoutinho/Lactobacillus): Ascorbate and aldarate metabolism
Organism: Lacticaseibacillus casei CRF28
3 reactions and 4 genes.
The model file names no subsystems; reactions are grouped by the subsystem or pathway that their identifiers have in BiGG, VMH, KEGG or MetaCyc, so a group may be only a fragment of its pathway.

1. galactarate hydro-lyase (5-dehydro-4-deoxy-D-glucarate-forming) (rxn03887_c), EC 4.2.1.42
   D-Mucic acid → H2O + 5-Dehydro-4-deoxy-D-glucarate  (cytosol)
   Genes: 1051654_._3_._peg_._2122 or 1051654_._3_._peg_._2135

2. L-ascorbate 6-phosphate lactonase (rxn07492_c), EC 3.1.1.-
   H2O + L-Ascorbate 6-phosphate → 3-keto-L-gulonate-6-phosphate  (cytosol)
   Genes: 1051654_._3_._peg_._2892

3. rxn07493 (rxn07493_c), EC 2.7.7.-, 2.7.7.69
   Phosphate + H+ + GDP-L-galactose ⇌ GDP + L-Galactose 1-phosphate  (cytosol)
   Genes: 1051654_._3_._peg_._1304

Genes: 1051654_._3_._peg_._2122, 1051654_._3_._peg_._2135, 1051654_._3_._peg_._2892, 1051654_._3_._peg_._1304